AGORA2 Streptococcus pneumoniae GA58981: Hyaluronan metabolism
Organism: Streptococcus pneumoniae GA58981
3 reactions.

- H2O + hyaluronan => D-glucuronate + hyaluronan degradation product 1 in the extracellular space. beta-glucuronidase, hyaluronan degradation (EC 3.2.1.31), no gene assigned.
- H2O + hyaluronan degradation product 1 => N-acetyl-D-glucosamine + hyaluronan biosynthesis, precursor 1 in the extracellular space. beta-N-acetylhexosaminidase, hyaluronan degradation (EC 3.2.1.52), no gene assigned.
- 2 H2O + hyaluronan biosynthesis, precursor 1 => N-acetyl-D-glucosamine + D-glucuronate in the extracellular space. beta-glucuronidase, hyaluronan degradation (EC 3.2.1.31), no gene assigned.